Galactose metabolism in Streptococcus equinus ATCC 9812
Subsystem of AGORA2 Streptococcus equinus ATCC 9812, a genome-scale metabolic model of Streptococcus equinus ATCC 9812, version 2.01. It holds 5 reactions and 4 genes.

1. Galactokinase (GALK), EC 2.7.1.6
   ATP + D-Galactose → ADP + D-galactopyranose 1-phosphate + H+  (cytosol)
   Genes: 525379.3.peg.1601

2. Galactose-1-Phosphate Uridylyltransferase (GALT), EC 2.7.7.10, 2.7.7.64
   D-galactopyranose 1-phosphate + H+ + UTP ⇌ Diphosphate + UDP-D-galactose(2-)  (cytosol)
   Genes: 525379.3.peg.1600

3. UDPglucose 4-Epimerase (UDPG4E), EC 5.1.3.2
   UDPglucose ⇌ UDP-D-galactose(2-)  (cytosol)
   Genes: 525379.3.peg.1599

4. UDPglucose-Hexose-1-Phosphate Uridylyltransferase (UGLT), EC 2.7.7.12
   D-galactopyranose 1-phosphate + UDPglucose ⇌ D-Glucose 1-phosphate + UDP-D-galactose(2-)  (cytosol)

5. UTP-Glucose-1-Phosphate Uridylyltransferase (GALU), EC 2.7.7.9
   D-Glucose 1-phosphate + H+ + UTP ⇌ Diphosphate + UDPglucose  (cytosol)
   Genes: 525379.3.peg.877